Transport, extracellular in Staphylococcus aureus KLT6 (part 1 of 2)
Subsystem of AGORA2 Staphylococcus aureus KLT6, a genome-scale metabolic model of Staphylococcus aureus KLT6, version 2.01. It holds 192 reactions and 152 genes.

1. 2-Oxobutanoate transport via proton symport, reversible
   2-Oxobutanoate [extracellular space] + H+ [extracellular space] ⇌ 2-Oxobutanoate [cytosol] + H+ [cytosol]

2. Acetaldehyde Reversible Transport
   Acetaldehyde [extracellular space] ⇌ Acetaldehyde [cytosol]

3. N-Acetyl-D-glucosamine transport via PEP:Pyr PTS, EC 2.7.1.69
   N-acetyl-D-glucosamine [extracellular space] + Phosphoenolpyruvate [cytosol] → N-acetyl-D-glucosamine 6-phosphate(2-) [cytosol] + Pyruvate [cytosol]
   Genes: (H059_RS1000000210725 or H059_RS1000000217700) and (H059_RS1000000217700 or H059_RS1000000210725) and H059_RS1000000214425 and unknown gene

4. N-acetylneuraminic acid uptake via ABC transporter
   N-acetylneuraminate [extracellular space] + ATP [cytosol] + H2O [cytosol] → N-acetylneuraminate [cytosol] + ADP [cytosol] + H+ [cytosol] + phosphate [cytosol]

5. R acetoin diffusion
   (R)-Acetoin [extracellular space] ⇌ (R)-Acetoin [cytosol]

6. acetate transporter
   Acetate [extracellular space] ⇌ Acetate [cytosol]

7. Adenosine Transport Cnt3
   Adenosine [extracellular space] + H+ [extracellular space] ⇌ Adenosine [cytosol] + H+ [cytosol]
   Genes: H059_RS1000000211920

8. 2-oxoglutarate reversible transport via symport
   2-Oxoglutarate [extracellular space] + H+ [extracellular space] ⇌ 2-Oxoglutarate [cytosol] + H+ [cytosol]
   Genes: H059_RS1000000222245

9. L-alanyl-L-aspartate transport via ABC system
   L-alanyl-L-aspartate [extracellular space] + ATP [cytosol] + H2O [cytosol] → ADP [cytosol] + L-alanyl-L-aspartate [cytosol] + H+ [cytosol] + phosphate [cytosol]
   Genes: (H059_RS1000000213965 or H059_RS1000000213945) or (H059_RS1000000213975 or H059_RS1000000213935) or (H059_RS1000000213940 or H059_RS1000000213960) or H059_RS1000000221100 or (H059_RS1000000213955 or H059_RS1000000210570 or H059_RS1000000213950)

10. L-alanyl-L-glutamine transport via ABC system
   L-alanyl-L-glutamine [extracellular space] + ATP [cytosol] + H2O [cytosol] → ADP [cytosol] + L-alanyl-L-glutamine [cytosol] + H+ [cytosol] + phosphate [cytosol]
   Genes: (H059_RS1000000213945 or H059_RS1000000213965) or (H059_RS1000000213975 or H059_RS1000000213935) or (H059_RS1000000213940 or H059_RS1000000213960) or H059_RS1000000221100 or (H059_RS1000000210570 or H059_RS1000000213950 or H059_RS1000000213955)

11. L-alanyl-L-glutamate transport via ABC system
   L-alanyl-L-glutamate [extracellular space] + ATP [cytosol] + H2O [cytosol] → ADP [cytosol] + L-alanyl-L-glutamate [cytosol] + H+ [cytosol] + phosphate [cytosol]
   Genes: (H059_RS1000000213945 or H059_RS1000000213965) or (H059_RS1000000213975 or H059_RS1000000213935) or (H059_RS1000000213940 or H059_RS1000000213960) or H059_RS1000000221100 or (H059_RS1000000213950 or H059_RS1000000210570 or H059_RS1000000213955)

12. L-alanylglycine transport via ABC system
   L-alanylglycine [extracellular space] + ATP [cytosol] + H2O [cytosol] → ADP [cytosol] + L-alanylglycine [cytosol] + H+ [cytosol] + phosphate [cytosol]
   Genes: (H059_RS1000000213965 or H059_RS1000000213945) or (H059_RS1000000213935 or H059_RS1000000213975) or (H059_RS1000000213960 or H059_RS1000000213940) or H059_RS1000000221100 or (H059_RS1000000213950 or H059_RS1000000210570 or H059_RS1000000213955)

13. L-alanyl-L-histidine transport via ABC system
   L-alanyl-L-histidine [extracellular space] + ATP [cytosol] + H2O [cytosol] → ADP [cytosol] + L-alanyl-L-histidine [cytosol] + H+ [cytosol] + phosphate [cytosol]
   Genes: (H059_RS1000000213965 or H059_RS1000000213945) or (H059_RS1000000213975 or H059_RS1000000213935) or (H059_RS1000000213960 or H059_RS1000000213940) or H059_RS1000000221100 or (H059_RS1000000213955 or H059_RS1000000213950 or H059_RS1000000210570)

14. L-alanyl-L-leucine transport via ABC system
   L-alanyl-L-leucine [extracellular space] + ATP [cytosol] + H2O [cytosol] → ADP [cytosol] + L-alanyl-L-leucine [cytosol] + H+ [cytosol] + phosphate [cytosol]
   Genes: (H059_RS1000000213965 or H059_RS1000000213945) or (H059_RS1000000213975 or H059_RS1000000213935) or (H059_RS1000000213960 or H059_RS1000000213940) or H059_RS1000000221100 or (H059_RS1000000210570 or H059_RS1000000213950 or H059_RS1000000213955)

15. Transport of Alanine via Pat4
   L-alanine [extracellular space] ⇌ L-alanine [cytosol]
   Genes: 1283278.3.1548.peg or 1283278.3.2190.peg

16. L-alanyl-L-threonine transport via ABC system
   L-alanyl-L-threonine [extracellular space] + ATP [cytosol] + H2O [cytosol] → ADP [cytosol] + L-alanyl-L-threonine [cytosol] + H+ [cytosol] + phosphate [cytosol]
   Genes: (H059_RS1000000213965 or H059_RS1000000213945) or (H059_RS1000000213975 or H059_RS1000000213935) or (H059_RS1000000213960 or H059_RS1000000213940) or H059_RS1000000221100 or (H059_RS1000000213955 or H059_RS1000000210570 or H059_RS1000000213950)

17. L-alanine transport in via proton symport
   L-alanine [extracellular space] + H+ [extracellular space] → L-alanine [cytosol] + H+ [cytosol]
   Genes: H059_RS1000000215820

18. Alanine-Sodium Symporter
   L-alanine [extracellular space] + Sodium [extracellular space] → L-alanine [cytosol] + Sodium [cytosol]
   Genes: H059_RS1000000214060

19. arbutin transport via PEP:Pyr PTS
   Arbutin [extracellular space] + Phosphoenolpyruvate [cytosol] → Arbutin 6-phosphate [cytosol] + Pyruvate [cytosol]
   Genes: unknown genes and H059_RS1000000214425 and unknown gene

20. L-arabinose transport via ABC system, EC 3.6.3.17
   L-arabinose [extracellular space] + ATP [cytosol] + H2O [cytosol] → ADP [cytosol] + L-arabinose [cytosol] + H+ [cytosol] + phosphate [cytosol]
   Genes: H059_RS1000000210440

21. L-arginine transport via ABC system, EC 3.6.3.21
   L-arginine [extracellular space] + ATP [cytosol] + H2O [cytosol] → ADP [cytosol] + L-arginine [cytosol] + H+ [cytosol] + phosphate [cytosol]
   Genes: 1283278.3.1704_30.peg

22. Y+Lat2 Utilized Transport
   L-arginine [extracellular space] + Ornithine [cytosol] ⇌ L-arginine [cytosol] + Ornithine [extracellular space]
   Genes: 1283278.3.1025.peg or 1283278.3.2394.peg

23. arsenobetaine transport in via ABC system
   Arsenobetaine [extracellular space] + ATP [cytosol] + H2O [cytosol] → ADP [cytosol] + Arsenobetaine [cytosol] + H+ [cytosol] + phosphate [cytosol]
   Genes: unknown gene and H059_RS1000000212970 and unknown gene

24. arsenobetaine transport in via proton symport
   Arsenobetaine [extracellular space] + H+ [extracellular space] ⇌ Arsenobetaine [cytosol] + H+ [cytosol]
   Genes: H059_RS1000000215780 or H059_RS1000000219670

25. arsenite transport via diffusion
   arsenite [extracellular space] ⇌ arsenite [cytosol]
   Genes: H059_RS1000000217955

26. Arsenate transport via permease
   arsenate [extracellular space] ⇌ arsenate [cytosol]
   Genes: H059_RS1000000217955

27. L-aspartate reversible transport via proton symport
   L-aspartate [extracellular space] + H+ [extracellular space] ⇌ L-aspartate [cytosol] + H+ [cytosol]
   Genes: H059_RS1000000220635

28. Biotin transport via ABC system
   ATP [cytosol] + Biotin [extracellular space] + H2O [cytosol] → ADP [cytosol] + Biotin [cytosol] + H+ [cytosol] + phosphate [cytosol]
   Genes: 1283278.3.2037_16.peg

29. Benzamide transport via proton symport
   Benzamide [extracellular space] + H+ [extracellular space] ⇌ Benzamide [cytosol] + H+ [cytosol]

30. beta-glucuronidase reaction product export Benzoate
   benzoate [cytosol] → benzoate [extracellular space]

31. Calcium transport via proton antiport, irreversible
   calcium(2+) [extracellular space] + H+ [cytosol] → calcium(2+) [cytosol] + H+ [extracellular space]

32. cadmium transport out via ABC system, EC 3.6.3.3, 3.6.3.46
   ATP [cytosol] + Cadmium [cytosol] + H2O [cytosol] → ADP [cytosol] + Cadmium [extracellular space] + H+ [cytosol] + phosphate [cytosol]
   Genes: H059_RS1000000221540

33. L-cysteinylglycine transport via ABC system
   ATP [cytosol] + L-cysteinylglycine [extracellular space] + H2O [cytosol] → ADP [cytosol] + L-cysteinylglycine [cytosol] + H+ [cytosol] + phosphate [cytosol]
   Genes: (H059_RS1000000213965 or H059_RS1000000213945) or (H059_RS1000000213935 or H059_RS1000000213975) or (H059_RS1000000213960 or H059_RS1000000213940) or H059_RS1000000221100 or (H059_RS1000000213955 or H059_RS1000000213950 or H059_RS1000000210570)

34. choline transport via ABC system
   ATP [cytosol] + Choline [extracellular space] + H2O [cytosol] → ADP [cytosol] + Choline [cytosol] + H+ [cytosol] + phosphate [cytosol]
   Genes: (H059_RS1000000220995 and H059_RS1000000220985 and H059_RS1000000220990 and H059_RS1000000220980) or H059_RS1000000212975

35. choline transport via proton symport, reversible
   Choline [extracellular space] + H+ [extracellular space] ⇌ Choline [cytosol] + H+ [cytosol]
   Genes: H059_RS1000000221835

36. Choline ABC transport
   ATP [cytosol] + Choline sulfate [extracellular space] + H2O [cytosol] → ADP [cytosol] + Choline sulfate [cytosol] + H+ [cytosol] + phosphate [cytosol]
   Genes: H059_RS1000000220980 and H059_RS1000000220995 and H059_RS1000000220985 and H059_RS1000000220990

37. CO2 Transporter via Diffusion
   CO2 [extracellular space] ⇌ CO2 [cytosol]

38. cobalt transport in/out via permease (no H+)
   Co2+ [cytosol] ⇌ Co2+ [extracellular space]
   Genes: H059_RS1000000220605 or H059_RS1000000220440

39. L-carnitine transport via ABC system
   ATP [cytosol] + L-Carnitine [extracellular space] + H2O [cytosol] → ADP [cytosol] + L-Carnitine [cytosol] + H+ [cytosol] + phosphate [cytosol]
   Genes: H059_RS1000000220980 and H059_RS1000000220990 and H059_RS1000000220985 and H059_RS1000000220995

40. Crotono-betaine ABC transport
   ATP [cytosol] + crotonobetaine [extracellular space] + H2O [cytosol] → ADP [cytosol] + crotonobetaine [cytosol] + H+ [cytosol] + phosphate [cytosol]
   Genes: unknown genes and H059_RS1000000212970

41. L-cysteine transport via ABC system, EC 3.6.3.21
   ATP [cytosol] + L-cysteine [extracellular space] + H2O [cytosol] → ADP [cytosol] + L-cysteine [cytosol] + H+ [cytosol] + phosphate [cytosol]
   Genes: 1283278.3.2167_19.peg

42. cytidine transport in via proton symport
   Cytidine [extracellular space] + H+ [extracellular space] → Cytidine [cytosol] + H+ [cytosol]
   Genes: H059_RS1000000211920

43. Cytidine Transport in via Sodium Symport
   Cytidine [extracellular space] + Sodium [extracellular space] → Cytidine [cytosol] + Sodium [cytosol]
   Genes: H059_RS1000000210960

44. diacetyl transport out via proton antiport
   Diacetyl [cytosol] + H+ [extracellular space] → Diacetyl [extracellular space] + H+ [cytosol]

45. deoxyadenosine transport in via proton symport reversible
   2-deoxyadenosine [extracellular space] + H+ [extracellular space] ⇌ 2-deoxyadenosine [cytosol] + H+ [cytosol]
   Genes: unknown gene and H059_RS1000000211920

46. D-Alanine Transport via Proton Symport
   D-alanine [extracellular space] + H+ [extracellular space] ⇌ D-alanine [cytosol] + H+ [cytosol]
   Genes: (H059_RS1000000217540 or H059_RS1000000220930) or H059_RS1000000215820 or (unknown gene and (H059_RS1000000220930 or H059_RS1000000217540))

47. deoxycytidine transport in via proton symport reversible
   Deoxycytidine [extracellular space] + H+ [extracellular space] ⇌ Deoxycytidine [cytosol] + H+ [cytosol]
   Genes: H059_RS1000000211920

48. Gemcitabine (2,2-difluorodeoxycytidine) Purine nucleoside ABC transporter
   ATP [cytosol] + Gemcitabine [extracellular space] + H2O [cytosol] → ADP [cytosol] + Gemcitabine [cytosol] + H+ [cytosol] + phosphate [cytosol]

49. 2,2-Difluorodeoxyuridine export
   2,2-Difluorodeoxyuridine [cytosol] → 2,2-Difluorodeoxyuridine [extracellular space]

50. deoxyguanosine transport in via proton symport
   Deoxyguanosine [extracellular space] + H+ [extracellular space] → Deoxyguanosine [cytosol] + H+ [cytosol]
   Genes: H059_RS1000000211920

51. deoxyinosine transport in via proton symport
   Deoxyinosine [extracellular space] + H+ [extracellular space] → Deoxyinosine [cytosol] + H+ [cytosol]
   Genes: H059_RS1000000211920

52. Deoxyribose transport via ABC system
   ATP [cytosol] + 2-deoxy-D-ribose [extracellular space] + H2O [cytosol] → ADP [cytosol] + 2-deoxy-D-ribose [cytosol] + H+ [cytosol] + phosphate [cytosol]
   Genes: unknown genes and H059_RS1000000210755

53. d_Serine transport via proton symport
   H+ [extracellular space] + D-serine [extracellular space] ⇌ H+ [cytosol] + D-serine [cytosol]
   Genes: H059_RS1000000220930 or H059_RS1000000217540

54. deoxyuridine transport in via proton symport
   Deoxyuridine [extracellular space] + H+ [extracellular space] → Deoxyuridine [cytosol] + H+ [cytosol]
   Genes: H059_RS1000000211920

55. D-Lactate Transport via Proton Symport
   H+ [extracellular space] + D-lactate [extracellular space] ⇌ H+ [cytosol] + D-lactate [cytosol]

56. ethanol reversible transport via proton symport
   Ethanol [extracellular space] + H+ [extracellular space] ⇌ Ethanol [cytosol] + H+ [cytosol]

57. Fucose 1-phosphate transport via phosphate antiport
   L-Fucose 1-phosphate [extracellular space] + 2 phosphate [cytosol] ⇌ L-Fucose 1-phosphate [cytosol] + 2 phosphate [extracellular space]
   Genes: H059_RS1000000210480

58. iron (II) transport via ABC system
   ATP [cytosol] + Fe2+ [extracellular space] + H2O [cytosol] → ADP [cytosol] + Fe2+ [cytosol] + H+ [cytosol] + phosphate [cytosol]
   Genes: H059_RS1000000221665 or H059_RS1000000221500

59. iron (III) transport via ABC system, EC 3.6.3.30
   ATP [cytosol] + Fe3+ [extracellular space] + H2O [cytosol] → ADP [cytosol] + Fe3+ [cytosol] + H+ [cytosol] + phosphate [cytosol]

60. iron III transport
   Fe3+ [extracellular space] → Fe3+ [cytosol]
   Genes: H059_RS1000000211105 and H059_RS1000000211110

61. Ferrichrome transport via ABC module
   ATP [cytosol] + Ferrichrome [extracellular space] + H2O [cytosol] → ADP [cytosol] + Ferrichrome [cytosol] + H+ [cytosol] + phosphate [cytosol]
   Genes: ((H059_RS1000000213045 or H059_RS1000000213040) and H059_RS1000000213055 and H059_RS1000000213050) or (H059_RS1000000212580 and unknown genes or (H059_RS1000000219625 and H059_RS1000000219620) or (H059_RS1000000219630 or H059_RS1000000214190 or H059_RS1000000209970)

62. iron (III) dicitrate transport via ABC system
   ATP [cytosol] + 2 Citrate [extracellular space] + Fe3+ [extracellular space] + H2O [cytosol] → ADP [cytosol] + 2 Citrate [cytosol] + Fe3+ [cytosol] + H+ [cytosol] + phosphate [cytosol]
   Genes: H059_RS1000000212410

63. Folate Transport by ABCa11
   ATP [cytosol] + Folate [cytosol] + H2O [cytosol] → ADP [cytosol] + Folate [extracellular space] + H+ [cytosol] + phosphate [cytosol]
   Genes: 1283278.3.1975_26.peg or 1283278.3.1976_27.peg or 1283278.3.1977_27.peg

64. formate transport in via proton symport
   Formate [extracellular space] + H+ [extracellular space] ⇌ Formate [cytosol] + H+ [cytosol]
   Genes: H059_RS1000000220720 or H059_RS1000000210915

65. D-fructose transport via PEP:Pyr PTS
   D-Fructose [extracellular space] + Phosphoenolpyruvate [cytosol] → D-Fructose 1-phosphate [cytosol] + Pyruvate [cytosol]
   Genes: H059_RS1000000212850 and unknown gene and H059_RS1000000214425 and H059_RS1000000212850 and H059_RS1000000212850

66. Glucose-6-phosphate transport via phosphate antiport
   D-Glucose 6-phosphate [extracellular space] + 2 phosphate [cytosol] → D-Glucose 6-phosphate [cytosol] + 2 phosphate [extracellular space]
   Genes: H059_RS1000000210480

67. Galactitol transport via PEP:Pyr PTS
   galactitol [extracellular space] + Phosphoenolpyruvate [cytosol] → Galactitol 1-phosphate [cytosol] + Pyruvate [cytosol]
   Genes: H059_RS1000000210625 and H059_RS1000000210620 and H059_RS1000000210630 and H059_RS1000000214425 and unknown gene

68. D-galactose transport via ABC system, EC 3.6.3.17
   ATP [cytosol] + D-Galactose [extracellular space] + H2O [cytosol] → ADP [cytosol] + D-Galactose [cytosol] + H+ [cytosol] + phosphate [cytosol]

69. D-glucosamine transport via PEP:Pyr PTS
   D-Glucosamine [extracellular space] + Phosphoenolpyruvate [cytosol] → D-Glucosamine 6-phosphate [cytosol] + Pyruvate [cytosol]
   Genes: unknown gene and H059_RS1000000214425

70. gbbtn[c] ABC transport
   ATP [cytosol] + gamma-butyrobetaine [extracellular space] + H2O [cytosol] → ADP [cytosol] + gamma-butyrobetaine [cytosol] + H+ [cytosol] + phosphate [cytosol]
   Genes: H059_RS1000000212970 and unknown genes

71. D-gluconate transport via proton symport, reversible
   D-gluconate [extracellular space] + H+ [extracellular space] ⇌ D-gluconate [cytosol] + H+ [cytosol]
   Genes: H059_RS1000000221265

72. D-glucose transport via ABC system, EC 3.6.3.17
   ATP [cytosol] + D-glucose [extracellular space] + H2O [cytosol] → ADP [cytosol] + D-glucose [cytosol] + H+ [cytosol] + phosphate [cytosol]
   Genes: H059_RS1000000210440

73. D-glucose transport via PEP:Pyr PTS
   D-glucose [extracellular space] + Phosphoenolpyruvate [cytosol] → D-Glucose 6-phosphate [cytosol] + Pyruvate [cytosol]
   Genes: ((H059_RS1000000210350 or H059_RS1000000221440) and (H059_RS1000000210350 or H059_RS1000000221440) and (H059_RS1000000210350 or H059_RS1000000216160 or H059_RS1000000221440)) or ((H059_RS1000000210350 or H059_RS1000000221440) and (H059_RS1000000221440 or H059_RS1000000216160 or H059_RS1000000210350) and unknown gene and H059_RS1000000214425 and (H059_RS1000000221440 or H059_RS1000000210350)) or (H059_RS1000000210600 and H059_RS1000000210600)

74. L-glutamine transport via ABC system, EC 3.6.3.21
   ATP [cytosol] + L-glutamine [extracellular space] + H2O [cytosol] → ADP [cytosol] + L-glutamine [cytosol] + H+ [cytosol] + phosphate [cytosol]
   Genes: 1283278.3.1703_24.peg

75. L-glutamate transport via ABC system, EC 3.6.3.21
   ATP [cytosol] + L-glutamate [extracellular space] + H2O [cytosol] → ADP [cytosol] + L-glutamate [cytosol] + H+ [cytosol] + phosphate [cytosol]
   Genes: H059_RS1000000218370

76. L-glutamate transport via proton symport, reversible
   L-glutamate [extracellular space] + H+ [extracellular space] ⇌ L-glutamate [cytosol] + H+ [cytosol]
   Genes: H059_RS1000000220635

77. Glycyl-L-asparagine transport via ABC system
   ATP [cytosol] + Glycyl-L-asparagine [extracellular space] + H2O [cytosol] → ADP [cytosol] + Glycyl-L-asparagine [cytosol] + H+ [cytosol] + phosphate [cytosol]
   Genes: (H059_RS1000000213965 or H059_RS1000000213945) or (H059_RS1000000213935 or H059_RS1000000213975) or (H059_RS1000000213960 or H059_RS1000000213940) or H059_RS1000000221100 or (H059_RS1000000213955 or H059_RS1000000213950 or H059_RS1000000210570)

78. Glycyl-L-aspartate transport via ABC system
   ATP [cytosol] + Glycyl-L-aspartate [extracellular space] + H2O [cytosol] → ADP [cytosol] + Glycyl-L-aspartate [cytosol] + H+ [cytosol] + phosphate [cytosol]
   Genes: (H059_RS1000000213945 or H059_RS1000000213965) or (H059_RS1000000213935 or H059_RS1000000213975) or (H059_RS1000000213960 or H059_RS1000000213940) or H059_RS1000000221100 or (H059_RS1000000213950 or H059_RS1000000210570 or H059_RS1000000213955)

79. Glycine betaine transport via ABC system
   ATP [cytosol] + glycine betaine [extracellular space] + H2O [cytosol] → ADP [cytosol] + glycine betaine [cytosol] + H+ [cytosol] + phosphate [cytosol]
   Genes: (H059_RS1000000212970 and unknown genes or H059_RS1000000212970

80. Glycine betaine transport via proton symport, reversible
   glycine betaine [extracellular space] + H+ [extracellular space] ⇌ glycine betaine [cytosol] + H+ [cytosol]
   Genes: H059_RS1000000215780 or H059_RS1000000219670

81. glycerol-3-phosphate transport in via proton symport irreversible
   Glycerol 3-phosphate [extracellular space] + H+ [extracellular space] → Glycerol 3-phosphate [cytosol] + H+ [cytosol]
   Genes: H059_RS1000000211075

82. Gly-Cys ABC transporter
   ATP [cytosol] + Gly-Cys [extracellular space] + H2O [cytosol] → ADP [cytosol] + Gly-Cys [cytosol] + H+ [cytosol] + phosphate [cytosol]
   Genes: (H059_RS1000000213965 or H059_RS1000000213945) or (H059_RS1000000213975 or H059_RS1000000213935) or (H059_RS1000000213940 or H059_RS1000000213960) or H059_RS1000000221100 or (H059_RS1000000210570 or H059_RS1000000213950 or H059_RS1000000213955)

83. Glycerol Transport via Channel
   Glycerol [cytosol] ⇌ Glycerol [extracellular space]
   Genes: H059_RS1000000215510

84. Glycyl-L-glutamine transport via ABC system
   ATP [cytosol] + Glycyl-L-glutamine [extracellular space] + H2O [cytosol] → ADP [cytosol] + Glycyl-L-glutamine [cytosol] + H+ [cytosol] + phosphate [cytosol]
   Genes: (H059_RS1000000213965 or H059_RS1000000213945) or (H059_RS1000000213935 or H059_RS1000000213975) or (H059_RS1000000213960 or H059_RS1000000213940) or H059_RS1000000221100 or (H059_RS1000000213955 or H059_RS1000000213950 or H059_RS1000000210570)

85. Glycyl-L-glutamate transport via ABC system
   ATP [cytosol] + Glycyl-L-glutamate [extracellular space] + H2O [cytosol] → ADP [cytosol] + Glycyl-L-glutamate [cytosol] + H+ [cytosol] + phosphate [cytosol]
   Genes: (H059_RS1000000213965 or H059_RS1000000213945) or (H059_RS1000000213975 or H059_RS1000000213935) or (H059_RS1000000213960 or H059_RS1000000213940) or H059_RS1000000221100 or (H059_RS1000000210570 or H059_RS1000000213950 or H059_RS1000000213955)

86. Transport of Glycylleucine by the Apical Pept1 Amino Acid Transporters
   Glycylleucine [extracellular space] + H+ [extracellular space] → Glycylleucine [cytosol] + H+ [cytosol]
   Genes: (H059_RS1000000213945 or H059_RS1000000213965) or (H059_RS1000000213935 or H059_RS1000000213975) or (H059_RS1000000213940 or H059_RS1000000213960) or H059_RS1000000221100 or (H059_RS1000000210570 or H059_RS1000000213950 or H059_RS1000000213955)

87. Glycyl-L-methionine transport via ABC system
   ATP [cytosol] + Glycyl-L-methionine [extracellular space] + H2O [cytosol] → ADP [cytosol] + Glycyl-L-methionine [cytosol] + H+ [cytosol] + phosphate [cytosol]
   Genes: (H059_RS1000000213965 or H059_RS1000000213945) or (H059_RS1000000213935 or H059_RS1000000213975) or (H059_RS1000000213960 or H059_RS1000000213940) or H059_RS1000000221100 or (H059_RS1000000213950 or H059_RS1000000210570 or H059_RS1000000213955)

88. Glycyl-L-phenylalanine transport via ABC system
   ATP [cytosol] + Glycylphenylalanine [extracellular space] + H2O [cytosol] → ADP [cytosol] + Glycylphenylalanine [cytosol] + H+ [cytosol] + phosphate [cytosol]
   Genes: (H059_RS1000000213965 or H059_RS1000000213945) or (H059_RS1000000213935 or H059_RS1000000213975) or (H059_RS1000000213940 or H059_RS1000000213960) or H059_RS1000000221100 or (H059_RS1000000210570 or H059_RS1000000213950 or H059_RS1000000213955)